Citrate cycle (TCA cycle) - Burkholderia pseudomallei MSHR305
KEGG pathway bpse00020
Organism: Burkholderia pseudomallei MSHR305 (Prokaryotes > Bacteria > Betaproteobacteria > Burkholderia)
Genes are placed on KEGG's reference pathway by orthology. The organism may not use every step.
Class: Metabolism > Carbohydrate metabolism

The citrate cycle (TCA cycle, Krebs cycle) is an important aerobic pathway for the final steps of the oxidation of carbohydrates and fatty acids. The cycle starts with acetyl-CoA, the activated form of acetate, derived from glycolysis and pyruvate oxidation for carbohydrates and from beta oxidation of fatty acids. The two-carbon acetyl group in acetyl-CoA is transferred to the four-carbon compound of oxaloacetate to form the six-carbon compound of citrate. In a series of reactions two carbons in citrate are oxidized to CO2 and the reaction pathway supplies NADH for use in the oxidative phosphorylation and other metabolic processes. The pathway also supplies important precursor metabolites including 2-oxoglutarate. At the end of the cycle the remaining four-carbon part is transformed back to oxaloacetate. According to the genome sequence data, many organisms seem to lack genes for the full cycle, but contain genes for specific segments.

Citrate cycle (TCA cycle, Krebs cycle) (module M00009, complete in this genome)
(1) Acetyl-CoA + Oxaloacetate <=> Citrate. Citrate + CoA <=> Acetyl-CoA + H2O + Oxaloacetate (R00351, EC 2.3.3.1, 2.3.3.5). Catalysed by citrate synthase: BDL_1136, gltA (BDL_5069); 2-methylcitrate synthase: BDL_6099.
(2) Citrate <=> Isocitrate. Citrate <=> cis-Aconitate + H2O (R01325, EC 4.2.1.3). Catalysed by aconitate hydratase A / 2-methylisocitrate dehydratase: acnA (BDL_5080). Then: Isocitrate <=> cis-Aconitate + H2O (R01900, EC 4.2.1.3). Catalysed by aconitate hydratase A / 2-methylisocitrate dehydratase: acnA. Alternatively: Citrate <=> Isocitrate (R01324, EC 4.2.1.3). Catalysed by aconitate hydratase A / 2-methylisocitrate dehydratase: acnA.
(3) Isocitrate => 2-Oxoglutarate. Isocitrate + NADP+ <=> Oxalosuccinate + NADPH + H+ (R01899, EC 1.1.1.42). Catalysed by isocitrate dehydrogenase: icd (BDL_1128). Then: Oxalosuccinate <=> 2-Oxoglutarate + CO2 (R00268, EC 1.1.1.42). Catalysed by isocitrate dehydrogenase: icd. Alternatively: Isocitrate + NADP+ <=> 2-Oxoglutarate + CO2 + NADPH + H+ (R00267, EC 1.1.1.42). Catalysed by isocitrate dehydrogenase: icd.
(4) 2-Oxoglutarate + Enzyme N6-(lipoyl)lysine => [Dihydrolipoyllysine-residue succinyltransferase] S-succinyldihydrolipoyllysine. 2-Oxoglutarate + Thiamin diphosphate <=> 3-Carboxy-1-hydroxypropyl-ThPP + CO2 (R00621, EC 1.2.4.2). Catalysed by 2-oxoglutarate dehydrogenase E1 component: sucA (BDL_442). Then: 3-Carboxy-1-hydroxypropyl-ThPP + Enzyme N6-(lipoyl)lysine <=> [Dihydrolipoyllysine-residue succinyltransferase] S-succinyldihydrolipoyllysine + Thiamin diphosphate (R03316, EC 1.2.4.2). Catalysed by 2-oxoglutarate dehydrogenase E1 component: sucA. Alternatively: 2-Oxoglutarate + Enzyme N6-(lipoyl)lysine <=> [Dihydrolipoyllysine-residue succinyltransferase] S-succinyldihydrolipoyllysine + CO2 (R01700, EC 1.2.4.2). Catalysed by 2-oxoglutarate dehydrogenase E1 component: sucA.
(5) [Dihydrolipoyllysine-residue succinyltransferase] S-succinyldihydrolipoyllysine <=> Succinyl-CoA + Enzyme N6-(dihydrolipoyl)lysine. Succinyl-CoA + Enzyme N6-(dihydrolipoyl)lysine <=> CoA + [Dihydrolipoyllysine-residue succinyltransferase] S-succinyldihydrolipoyllysine (R02570, EC 2.3.1.61). Catalysed by 2-oxoglutarate dehydrogenase E2 component (dihydrolipoamide succinyltransferase): sucB (BDL_441).
(6) Enzyme N6-(dihydrolipoyl)lysine <=> Enzyme N6-(lipoyl)lysine. Enzyme N6-(dihydrolipoyl)lysine + NAD+ <=> Enzyme N6-(lipoyl)lysine + NADH + H+ (R07618, EC 1.8.1.4). Catalysed by dihydrolipoyl dehydrogenase: lpdA (BDL_3191), lpdA (BDL_440), lpdA (BDL_5745).
(7) Succinyl-CoA <=> Succinate. ATP + Succinate + CoA <=> ADP + Orthophosphate + Succinyl-CoA (R00405, EC 6.2.1.5). Catalysed by succinyl-CoA synthetase alpha subunit: sucD (BDL_1247); succinyl-CoA synthetase beta subunit: sucC (BDL_1248). Alternatively: Succinyl-CoA + Acetate <=> Acetyl-CoA + Succinate (R10343, EC 2.8.3.18). Catalysed by succinyl-CoA:acetate CoA-transferase: BDL_3740.
(8) Succinate <=> Fumarate. Quinone + Succinate <=> Hydroquinone + Fumarate (R02164, EC 1.3.5.1). Catalysed by succinate dehydrogenase flavoprotein subunit: sdhA (BDL_5072); succinate dehydrogenase iron-sulfur subunit: BDL_5071, BDL_5736; succinate dehydrogenase cytochrome b subunit: sdhC (BDL_5074); succinate dehydrogenase membrane anchor subunit: sdhD (BDL_5073).
(9) Fumarate <=> (S)-Malate. (S)-Malate <=> Fumarate + H2O (R01082, EC 4.2.1.2). Catalysed by fumarate hydratase, class I: BDL_3612; fumarate hydratase, class II: fumC (BDL_2969).
(10) (S)-Malate <=> Oxaloacetate. (S)-Malate + NAD+ <=> Oxaloacetate + NADH + H+ (R00342, EC 1.1.1.37). Catalysed by malate dehydrogenase: mdh (BDL_5076).

Pyruvate oxidation, pyruvate => acetyl-CoA (module M00307, complete in this genome)
(1) Pyruvate + Thiamin diphosphate => 2-(alpha-Hydroxyethyl)thiamine diphosphate. Pyruvate + Thiamin diphosphate <=> 2-(alpha-Hydroxyethyl)thiamine diphosphate + CO2 (R00014, EC 1.2.4.1). Catalysed by pyruvate dehydrogenase E1 component: aceE (BDL_3189), aceE (BDL_5065).
(2) 2-(alpha-Hydroxyethyl)thiamine diphosphate + Enzyme N6-(lipoyl)lysine <=> [Dihydrolipoyllysine-residue acetyltransferase] S-acetyldihydrolipoyllysine + Thiamin diphosphate (R03270, EC 1.2.4.1). Catalysed by pyruvate dehydrogenase E1 component: aceE.
(3) [Dihydrolipoyllysine-residue acetyltransferase] S-acetyldihydrolipoyllysine <=> Acetyl-CoA + Enzyme N6-(dihydrolipoyl)lysine. Acetyl-CoA + Enzyme N6-(dihydrolipoyl)lysine <=> CoA + [Dihydrolipoyllysine-residue acetyltransferase] S-acetyldihydrolipoyllysine (R02569, EC 2.3.1.12). Catalysed by pyruvate dehydrogenase E2 component (dihydrolipoyllysine-residue acetyltransferase): aceF (BDL_3190).
  Alternative to steps 1-3: Pyruvate => Acetyl-CoA. Pyruvate + CoA + NAD+ <=> Acetyl-CoA + CO2 + NADH + H+ (R00209, EC 1.2.1.104). Catalysed by pyruvate dehydrogenase E1 component: aceE; dihydrolipoyl dehydrogenase: lpdA; pyruvate dehydrogenase E2 component (dihydrolipoyllysine-residue acetyltransferase): aceF.
(4) Enzyme N6-(dihydrolipoyl)lysine <=> Enzyme N6-(lipoyl)lysine. Reaction R07618 (lpdA), as in step 6 of module M00009.

Further reactions
  Oxaloacetate => Phosphoenolpyruvate. GTP + Oxaloacetate <=> GDP + Phosphoenolpyruvate + CO2 (R00431, EC 4.1.1.32). Catalysed by phosphoenolpyruvate carboxykinase (GTP): BDL_693.
  Oxaloacetate => Phosphoenolpyruvate. ITP + Oxaloacetate <=> IDP + Phosphoenolpyruvate + CO2 (R00726, EC 4.1.1.32). Catalysed by phosphoenolpyruvate carboxykinase (GTP): BDL_693.

Compounds on the reference map, across all species
Pyruvate; Acetyl-CoA; 2-Oxoglutarate; Oxaloacetate; Succinate; Thiamin diphosphate; Phosphoenolpyruvate; Succinyl-CoA; Fumarate; (S)-Malate; Citrate; Isocitrate; cis-Aconitate; 2-(alpha-Hydroxyethyl)thiamine diphosphate; Oxalosuccinate; 3-Carboxy-1-hydroxypropyl-ThPP; Enzyme N6-(lipoyl)lysine; Enzyme N6-(dihydrolipoyl)lysine; [Dihydrolipoyllysine-residue succinyltransferase] S-succinyldihydrolipoyllysine; [Dihydrolipoyllysine-residue acetyltransferase] S-acetyldihydrolipoyllysine

Modules complete in this genome
  Citrate cycle, first carbon oxidation, oxaloacetate => 2-oxoglutarate (M00010)
  Citrate cycle, second carbon oxidation, 2-oxoglutarate => oxaloacetate (M00011)
  Gluconeogenesis, oxaloacetate => fructose-6P (M00003)
  Citrate cycle (TCA cycle, Krebs cycle) (M00009)
  Pyruvate oxidation, pyruvate => acetyl-CoA (M00307)
  Methylcitrate cycle (M00982)

Related pathways
  Glycolysis / Gluconeogenesis; Ascorbate and aldarate metabolism; Fatty acid biosynthesis; Fatty acid degradation; Oxidative phosphorylation; Arginine biosynthesis; Alanine, aspartate and glutamate metabolism; Valine, leucine and isoleucine degradation; Tyrosine metabolism; D-Amino acid metabolism; Glyoxylate and dicarboxylate metabolism
